trehalose degradation II (cytosolic) in an organism or community that the file does not name
Subsystem of E_rectale_ATCC33656 (cumbof/muODE), a genome-scale metabolic model of an organism or community that the file does not name. It holds 37 reactions and 1 gene.

reaction | equation | compartment | EC | gene rule | PMID
rxn00216_c0: ATP:D-glucose 6-phosphotransferase | D-Glucose + ATP -> H+ + ADP + D-glucose-6-phosphate | cytosol | 2.7.1.1, 2.7.1.2 | NC_012781_1_2601 | -
rxn00518_c0: ITP:D-glucose 6-phosphotransferase | D-Glucose + ITP -> H+ + D-glucose-6-phosphate + IDP | cytosol | 2.7.1.1, 2.7.1.2 | NC_012781_1_2601 | -
rxn00547_c0: ATP:D-fructose 6-phosphotransferase | ATP + D-Fructose -> H+ + ADP + D-fructose-6-phosphate | cytosol | 2.7.1.1, 2.7.1.2 | NC_012781_1_2601 | -
rxn00635_c0: ITP:D-fructose 6-phosphotransferase | ITP + D-Fructose -> H+ + IDP + D-fructose-6-phosphate | cytosol | 2.7.1.1, 2.7.1.2 | NC_012781_1_2601 | -
rxn00841_c0: dATP:D-glucose 6-phosphotransferase | D-Glucose + dATP -> H+ + D-glucose-6-phosphate + dADP | cytosol | 2.7.1.1, 2.7.1.2 | NC_012781_1_2601 | -
rxn00842_c0: dATP:D-fructose 6-phosphotransferase | D-Fructose + dATP -> H+ + D-fructose-6-phosphate + dADP | cytosol | 2.7.1.1, 2.7.1.2 | NC_012781_1_2601 | -
rxn00975_c0: ATP:D-mannose 6-phosphotransferase | ATP + D-Mannose -> H+ + ADP + D-mannose-6-phosphate | cytosol | 2.7.1.1, 2.7.1.2 | NC_012781_1_2601 | -
rxn00976_c0: ITP:D-mannose 6-phosphotransferase | ITP + D-Mannose -> H+ + IDP + D-mannose-6-phosphate | cytosol | 2.7.1.1, 2.7.1.2 | NC_012781_1_2601 | -
rxn00978_c0: dATP:D-mannose 6-phosphotransferase | dATP + D-Mannose -> H+ + dADP + D-mannose-6-phosphate | cytosol | 2.7.1.1, 2.7.1.2 | NC_012781_1_2601 | -
rxn01169_c0: ATP:beta-D-glucose 6-phosphotransferase | beta-D-Glucose + ATP -> H+ + ADP + beta-D-Glucose 6-phosphate | cytosol | 2.7.1.1, 2.7.1.2 | NC_012781_1_2601 | -
rxn01439_c0: ATP:D-glucosamine 6-phosphotransferase | ATP + GLUM -> H+ + ADP + D-Glucosamine phosphate | cytosol | 2.7.1.1, 2.7.1.2 | NC_012781_1_2601 | -
rxn01442_c0: ITP:D-glucosamine 6-phosphotransferase | ITP + GLUM -> H+ + IDP + D-Glucosamine phosphate | cytosol | 2.7.1.1, 2.7.1.2 | NC_012781_1_2601 | -
rxn01443_c0: dATP:D-glucosamine 6-phosphotransferase | dATP + GLUM -> H+ + D-Glucosamine phosphate + dADP | cytosol | 2.7.1.1, 2.7.1.2 | NC_012781_1_2601 | -
rxn02042_c0: ATP:D-hexose 6-phosphotransferase | ATP + D-Hexose -> ADP + D-Hexose 6-phosphate | cytosol | 2.7.1.1, 2.7.1.2 | NC_012781_1_2601 | -
rxn02043_c0: ITP:D-hexose 6-phosphotransferase | ITP + D-Hexose -> IDP + D-Hexose 6-phosphate | cytosol | 2.7.1.1, 2.7.1.2 | NC_012781_1_2601 | -
rxn02044_c0: dATP:D-hexose 6-phosphotransferase | dATP + D-Hexose -> dADP + D-Hexose 6-phosphate | cytosol | 2.7.1.1, 2.7.1.2 | NC_012781_1_2601 | -
rxn02057_c0: ATP:D-hexose 6-phosphotransferase | ATP + Sorbitol -> H+ + ADP + Sorbitol 6-phosphate | cytosol | 2.7.1.1, 2.7.1.2 | NC_012781_1_2601 | -
rxn02059_c0: ITP:D-hexose 6-phosphotransferase | ITP + Sorbitol -> H+ + IDP + Sorbitol 6-phosphate | cytosol | 2.7.1.1, 2.7.1.2 | NC_012781_1_2601 | -
rxn02060_c0: dATP:D-hexose 6-phosphotransferase | dATP + Sorbitol -> H+ + dADP + Sorbitol 6-phosphate | cytosol | 2.7.1.1, 2.7.1.2 | NC_012781_1_2601 | -
rxn15058_c0: ITP:D-glucose 6-phosphotransferase | ITP + ALPHA-D-GLUCOSE -> H+ + IDP + 6-O-phosphonato-alpha-D-glucopyranose | cytosol | 2.7.1.1, 2.7.1.2 | NC_012781_1_2601 | -
rxn15059_c0: ITP:D-glucose 6-phosphotransferase | beta-D-Glucose + ITP -> H+ + IDP + beta-D-Glucose 6-phosphate | cytosol | 2.7.1.1, 2.7.1.2 | NC_012781_1_2601 | -
rxn15081_c0: ATP:D-fructose 6-phosphotransferase | ATP + D-Fructose -> H+ + ADP + 6-O-phosphonato-beta-D-fructofuranose | cytosol | 2.7.1.1, 2.7.1.2 | NC_012781_1_2601 | -
rxn15084_c0: ITP:D-fructose 6-phosphotransferase | ITP + D-Fructose -> H+ + IDP + 6-O-phosphonato-beta-D-fructofuranose | cytosol | 2.7.1.1, 2.7.1.2 | NC_012781_1_2601 | -
rxn15148_c0: dATP:D-glucose 6-phosphotransferase | dATP + ALPHA-D-GLUCOSE -> H+ + dADP + 6-O-phosphonato-alpha-D-glucopyranose | cytosol | 2.7.1.1, 2.7.1.2 | NC_012781_1_2601 | -
rxn15149_c0: dATP:D-glucose 6-phosphotransferase | beta-D-Glucose + dATP -> H+ + dADP + beta-D-Glucose 6-phosphate | cytosol | 2.7.1.1, 2.7.1.2 | NC_012781_1_2601 | -
rxn15150_c0: dATP:D-fructose 6-phosphotransferase | D-Fructose + dATP -> H+ + dADP + 6-O-phosphonato-beta-D-fructofuranose | cytosol | 2.7.1.1, 2.7.1.2 | NC_012781_1_2601 | -
rxn15173_c0: ATP:D-mannose 6-phosphotransferase | ATP + ALPHA-D-MANNOSE -> H+ + ADP + D-mannose-6-phosphate | cytosol | 2.7.1.1, 2.7.1.2 | NC_012781_1_2601 | -
rxn15174_c0: ATP:D-mannose 6-phosphotransferase | ATP + beta-D-Mannose -> H+ + ADP + D-mannose-6-phosphate | cytosol | 2.7.1.1, 2.7.1.2 | NC_012781_1_2601 | -
rxn15175_c0: ITP:D-mannose 6-phosphotransferase | ITP + ALPHA-D-MANNOSE -> H+ + IDP + D-mannose-6-phosphate | cytosol | 2.7.1.1, 2.7.1.2 | NC_012781_1_2601 | -
rxn15176_c0: ITP:D-mannose 6-phosphotransferase | ITP + beta-D-Mannose -> H+ + IDP + D-mannose-6-phosphate | cytosol | 2.7.1.1, 2.7.1.2 | NC_012781_1_2601 | -
rxn15180_c0: dATP:D-mannose 6-phosphotransferase | dATP + ALPHA-D-MANNOSE -> H+ + dADP + D-mannose-6-phosphate | cytosol | 2.7.1.1, 2.7.1.2 | NC_012781_1_2601 | -
rxn15181_c0: dATP:D-mannose 6-phosphotransferase | dATP + beta-D-Mannose -> H+ + dADP + D-mannose-6-phosphate | cytosol | 2.7.1.1, 2.7.1.2 | NC_012781_1_2601 | -
rxn15249_c0: ATP:alpha-D-glucose 6-phosphotransferase | ATP + ALPHA-D-GLUCOSE -> H+ + ADP + 6-O-phosphonato-alpha-D-glucopyranose | cytosol | 2.7.1.1, 2.7.1.2 | NC_012781_1_2601 | -
rxn15284_c0: ATP:D-glucosamine 6-phosphotransferase | ATP + beta-D-Glucosamine -> H+ + ADP + D-Glucosamine phosphate | cytosol | 2.7.1.1, 2.7.1.2 | NC_012781_1_2601 | -
rxn15287_c0: ITP:D-glucosamine 6-phosphotransferase | ITP + beta-D-Glucosamine -> H+ + IDP + D-Glucosamine phosphate | cytosol | 2.7.1.1, 2.7.1.2 | NC_012781_1_2601 | -
rxn15288_c0: dATP:D-glucosamine 6-phosphotransferase | dATP + beta-D-Glucosamine -> H+ + D-Glucosamine phosphate + dADP | cytosol | 2.7.1.1, 2.7.1.2 | NC_012781_1_2601 | -
rxn15435_c0: ATP:D-fructose 6-phosphotransferase | ATP + FRUCTOSE -> H+ + ADP + 6-O-phosphonato-beta-D-fructofuranose | cytosol | 2.7.1.1, 2.7.1.2 | NC_012781_1_2601 | -